KBase model GCF_000757785.1: beta-Alanine metabolism
Organism: Pluralibacter gergoviae
6 reactions and 11 genes.
The model file names no subsystems; reactions are grouped by the subsystem or pathway that their identifiers have in BiGG, VMH, KEGG or MetaCyc, so a group may be only a fragment of its pathway.

- NAD + CoA + 3-Oxopropanoate ⇌ NADH + CO2 + Acetyl-CoA in the cytosol. 3-Oxopropanoate:NAD+ oxidoreductase (decarboxylating, CoA-acetylating) (EC 1.2.1.18, 1.2.1.27), encoded by LG71_RS03760 or LG71_RS17115. KEGG R00705.
- L-Alanine + 3-Oxopropanoate ⇌ Pyruvate + beta-Alanine in the cytosol. L-Alanine:3-oxopropanoate aminotransferase (EC 2.6.1.18), encoded by LG71_RS20845. KEGG R00907.
- NADH + 2 H+ + beta-Alanine ⇌ H2O + NAD + 3-Aminopropanal in the cytosol. 3-aminopropanal:NAD+ oxidoreductase (EC 1.2.1.-, 1.2.1.19, 1.2.1.3), encoded by LG71_RS08885 and LG71_RS02145 and LG71_RS20880 and LG71_RS15855. KEGG R00904.
- ATP + beta-Alanine + Pantoate → PPi + AMP + 2 H+ + PAN in the cytosol. (R)-Pantoate:beta-alanine ligase (AMP-forming) (EC 6.3.2.1), encoded by LG71_RS23825. KEGG R02473.
- 3-Hydroxypropanoyl-CoA ⇌ H2O + Acrylyl-CoA in the cytosol. 3-Hydroxypropionyl-CoA hydro-lyase (EC 4.2.1.116, 4.2.1.17), encoded by LG71_RS05165 and LG71_RS11340. KEGG R03045.
- L-Aspartate + H+ → CO2 + beta-Alanine in the cytosol. L-aspartate 1-carboxy-lyase (beta-alanine-forming) (EC 4.1.1.11, 4.1.1.15), encoded by LG71_RS23830. KEGG R00489.